A KEGG organism pathway
Organism: Candidatus Odyssella acanthamoebae (Prokaryotes > Bacteria > Alphaproteobacteria > Odyssella)
Projected from a reference pathway through KEGG orthologs, so not all of it need apply to this organism.

[Reactions]
  epsilon-Caprolactone => 6-Hydroxyhexanoic acid. epsilon-Caprolactone + H2O <=> 6-Hydroxyhexanoic acid (R03751, EC 3.1.1.83). Catalysed by epsilon-lactone hydrolase: ID47_12025.
  (4R,7R)-4-Isopropenyl-7-methyl-2-oxo-oxepanone => (3R)-6-Hydroxy-3-isopropenyl-heptanoate. (4R,7R)-4-Isopropenyl-7-methyl-2-oxo-oxepanone + H2O <=> (3R)-6-Hydroxy-3-isopropenyl-heptanoate (R06390, EC 3.1.1.83). Catalysed by epsilon-lactone hydrolase: ID47_12025.

Name of this pathway: Degradation of aromatic compounds - Candidatus Odyssella acanthamoebae
KEGG pathway paca01220
Class: Pathway map
